A KEGG organism pathway
Organism: Plautia stali symbiont (Prokaryotes > Bacteria > Enterobacteria > unclassified Enterobacteriaceae)
Genes are placed on KEGG's reference pathway by orthology. The organism may not use every step.
Only part of this genome's gene assignments is listed here.

Reaction sequence 1
1) D-Fructose 6-phosphate => D-Glucosamine 6-phosphate. L-Glutamine + D-Fructose 6-phosphate <=> L-Glutamate + D-Glucosamine 6-phosphate (R00768, EC 2.6.1.16). Catalysed by glutamine---fructose-6-phosphate transaminase (isomerizing): E05_28920.
2) D-Glucosamine 6-phosphate => alpha-D-Glucosamine 1-phosphate. alpha-D-Glucosamine 1-phosphate <=> D-Glucosamine 6-phosphate (R02060, EC 5.4.2.10). Catalysed by phosphoglucosamine mutase: E05_19190.
3) alpha-D-Glucosamine 1-phosphate => N-Acetyl-alpha-D-glucosamine 1-phosphate. Acetyl-CoA + alpha-D-Glucosamine 1-phosphate <=> CoA + N-Acetyl-alpha-D-glucosamine 1-phosphate (R05332, EC 2.3.1.157). Catalysed by bifunctional UDP-N-acetylglucosamine pyrophosphorylase / glucosamine-1-phosphate N-acetyltransferase: E05_28930.
4) N-Acetyl-alpha-D-glucosamine 1-phosphate => UDP-N-acetyl-alpha-D-glucosamine. UTP + N-Acetyl-alpha-D-glucosamine 1-phosphate <=> Diphosphate + UDP-N-acetyl-alpha-D-glucosamine (R00416, EC 2.7.7.23). Catalysed by bifunctional UDP-N-acetylglucosamine pyrophosphorylase / glucosamine-1-phosphate N-acetyltransferase: E05_28930.
5) UDP-N-acetyl-alpha-D-glucosamine => UDP-N-acetyl-3-(1-carboxyvinyl)-D-glucosamine. Phosphoenolpyruvate + UDP-N-acetyl-alpha-D-glucosamine <=> UDP-N-acetyl-3-(1-carboxyvinyl)-D-glucosamine + Orthophosphate (R00660, EC 2.5.1.7). Catalysed by UDP-N-acetylglucosamine 1-carboxyvinyltransferase: E05_19510.
6) UDP-N-acetyl-3-(1-carboxyvinyl)-D-glucosamine => UDP-N-acetylmuramate. UDP-N-acetylmuramate + NAD+ <=> UDP-N-acetyl-3-(1-carboxyvinyl)-D-glucosamine + NADH + H+ (R03191, EC 1.3.1.98). Catalysed by UDP-N-acetylmuramate dehydrogenase: E05_01070. Alternatively: UDP-N-acetylmuramate + NADP+ <=> UDP-N-acetyl-3-(1-carboxyvinyl)-D-glucosamine + NADPH + H+ (R03192, EC 1.3.1.98). Catalysed by UDP-N-acetylmuramate dehydrogenase: E05_01070.

Reaction sequence 2
1) Sedoheptulose 7-phosphate <=> D-glycero-beta-D-manno-Heptose 7-phosphate (R05645, EC 5.3.1.28). Catalysed by D-sedoheptulose 7-phosphate isomerase: E05_47290.
2) D-glycero-beta-D-manno-Heptose 7-phosphate => D-glycero-beta-D-manno-Heptose 1,7-bisphosphate. ATP + D-glycero-beta-D-manno-Heptose 7-phosphate <=> ADP + D-glycero-beta-D-manno-Heptose 1,7-bisphosphate (R05646, EC 2.7.1.167). Catalysed by D-beta-D-heptose 7-phosphate kinase / D-beta-D-heptose 1-phosphate adenosyltransferase: E05_34450.
3) D-glycero-beta-D-manno-Heptose 1,7-bisphosphate => D-glycero-beta-D-manno-Heptose 1-phosphate. D-glycero-beta-D-manno-Heptose 1,7-bisphosphate + H2O <=> D-glycero-beta-D-manno-Heptose 1-phosphate + Orthophosphate (R05647, EC 3.1.3.82). Catalysed by D-glycero-D-manno-heptose 1,7-bisphosphate phosphatase: E05_03540.
4) D-glycero-beta-D-manno-Heptose 1-phosphate => ADP-D-glycero-beta-D-manno-heptose. ATP + D-glycero-beta-D-manno-Heptose 1-phosphate <=> Diphosphate + ADP-D-glycero-beta-D-manno-heptose (R05644, EC 2.7.7.70). Catalysed by D-beta-D-heptose 7-phosphate kinase / D-beta-D-heptose 1-phosphate adenosyltransferase: E05_34450.
5) ADP-D-glycero-beta-D-manno-heptose <=> ADP-L-glycero-beta-D-manno-heptose (R05176, EC 5.1.3.20). Catalysed by ADP-L-glycero-D-manno-heptose 6-epimerase: E05_31590.

Reaction sequence 3
1) D-Ribulose 5-phosphate => D-Arabinose 5-phosphate. D-Arabinose 5-phosphate <=> D-Ribulose 5-phosphate (R01530, EC 5.3.1.13). Catalysed by arabinose-5-phosphate isomerase: E05_19590.
2) D-Arabinose 5-phosphate => 3-Deoxy-D-manno-octulosonate 8-phosphate. 3-Deoxy-D-manno-octulosonate 8-phosphate + Orthophosphate <=> Phosphoenolpyruvate + D-Arabinose 5-phosphate + H2O (R03254, EC 2.5.1.55). Catalysed by 2-dehydro-3-deoxyphosphooctonate aldolase (KDO 8-P synthase): kdsA (E05_14280).
3) 3-Deoxy-D-manno-octulosonate 8-phosphate => 3-Deoxy-D-manno-octulosonate. 3-Deoxy-D-manno-octulosonate 8-phosphate + H2O <=> 3-Deoxy-D-manno-octulosonate + Orthophosphate (R03350, EC 3.1.3.45). Catalysed by 3-deoxy-D-manno-octulosonate 8-phosphate phosphatase (KDO 8-P phosphatase): E05_19600.
4) 3-Deoxy-D-manno-octulosonate => CMP-3-deoxy-D-manno-octulosonate. CTP + 3-Deoxy-D-manno-octulosonate <=> Diphosphate + CMP-3-deoxy-D-manno-octulosonate (R03351, EC 2.7.7.38). Catalysed by 3-deoxy-manno-octulosonate cytidylyltransferase (CMP-KDO synthetase): kdsB (E05_10670).

Reaction sequence 4
1) D-Glucose 1-phosphate => dTDP-glucose. dTTP + D-Glucose 1-phosphate <=> Diphosphate + dTDP-glucose (R02328, EC 2.7.7.24). Catalysed by glucose-1-phosphate thymidylyltransferase: rmlA2 (E05_20730).
2) dTDP-glucose => dTDP-4-oxo-6-deoxy-D-glucose. dTDP-glucose <=> dTDP-4-oxo-6-deoxy-D-glucose + H2O (R06513, EC 4.2.1.46). Catalysed by dTDP-glucose 4,6-dehydratase: rffG (E05_20740).
3) dTDP-4-oxo-6-deoxy-D-glucose => dTDP-4-amino-4,6-dideoxy-D-galactose. dTDP-4-amino-4,6-dideoxy-D-galactose + 2-Oxoglutarate <=> dTDP-4-oxo-6-deoxy-D-glucose + L-Glutamate (R04438, EC 2.6.1.59). Catalysed by dTDP-4-amino-4,6-dideoxygalactose transaminase: E05_20700.
4) dTDP-4-amino-4,6-dideoxy-D-galactose => dTDP-4-acetamido-4,6-dideoxy-alpha-D-galactose. Acetyl-CoA + dTDP-4-amino-4,6-dideoxy-D-galactose <=> CoA + dTDP-4-acetamido-4,6-dideoxy-alpha-D-galactose (R10142, EC 2.3.1.210). Catalysed by dTDP-4-amino-4,6-dideoxy-D-galactose acyltransferase: E05_20710, E05_20720.

Reaction sequence 5
1) alpha-D-Glucose => alpha-D-Glucose 6-phosphate. ATP + alpha-D-Glucose <=> ADP + alpha-D-Glucose 6-phosphate (R01786, EC 2.7.1.2). Catalysed by glucokinase: E05_18590.
2) alpha-D-Glucose 6-phosphate => D-Glucose 1-phosphate. D-Glucose 1-phosphate <=> alpha-D-Glucose 6-phosphate (R00959, EC 5.4.2.2). Catalysed by phosphoglucomutase: E05_07960.
3) D-Glucose 1-phosphate => UDP-glucose. UTP + D-Glucose 1-phosphate <=> Diphosphate + UDP-glucose (R00289, EC 2.7.7.9). Catalysed by UTP--glucose-1-phosphate uridylyltransferase: E05_15860, E05_49680.

Reaction sequence 6
1) D-Fructose 6-phosphate <=> D-Mannose 6-phosphate. D-Mannose 6-phosphate <=> D-Fructose 6-phosphate (R00772, EC 5.3.1.8). Catalysed by mannose-6-phosphate isomerase: E05_13280.
2) D-Mannose 6-phosphate <=> D-Mannose 1-phosphate (R01818, EC 5.4.2.8). Catalysed by phosphomannomutase: manB (E05_01340).
3) D-Mannose 1-phosphate => GDP-mannose. GTP + D-Mannose 1-phosphate <=> Diphosphate + GDP-mannose (R00885, EC 2.7.7.13). Catalysed by mannose-1-phosphate guanylyltransferase: manC (E05_49660).

Reaction sequence 7
1) alpha-D-Galactose => alpha-D-Galactose 1-phosphate. ATP + alpha-D-Galactose <=> ADP + alpha-D-Galactose 1-phosphate (R01092, EC 2.7.1.6). Catalysed by galactokinase: E05_08490.
2) alpha-D-Galactose 1-phosphate => UDP-alpha-D-galactose. UDP-glucose + alpha-D-Galactose 1-phosphate <=> D-Glucose 1-phosphate + UDP-alpha-D-galactose (R00955, EC 2.7.7.12). Catalysed by UDPglucose--hexose-1-phosphate uridylyltransferase: E05_08500.

Reaction sequence 8
1) UDP-glucose => UDP-glucuronate. UDP-glucose + H2O + 2 NAD+ <=> UDP-glucuronate + 2 NADH + 2 H+ (R00286, EC 1.1.1.22). Catalysed by UDPglucose 6-dehydrogenase: E05_15870.
2) UDP-glucuronate <=> UDP-D-galacturonate (R01385, EC 5.1.3.6). Catalysed by UDP-glucuronate 4-epimerase: E05_15880.

Reaction sequence 9
1) UDP-N-acetyl-alpha-D-glucosamine <=> UDP-N-acetyl-D-mannosamine (R00420, EC 5.1.3.14). Catalysed by UDP-N-acetylglucosamine 2-epimerase (non-hydrolysing): E05_20760.
2) UDP-N-acetyl-D-mannosamine => UDP-N-acetyl-D-mannosaminouronate. UDP-N-acetyl-D-mannosamine + 2 NAD+ + H2O <=> UDP-N-acetyl-D-mannosaminouronate + 2 NADH + 2 H+ (R03317, EC 1.1.1.336). Catalysed by UDP-N-acetyl-D-mannosaminuronic acid dehydrogenase: E05_20750.

Reaction sequence 10 (genes listed for only part of it)
1) Sedoheptulose 7-phosphate <=> D-glycero-alpha-D-manno-Heptose 7-phosphate (R09769, EC 5.3.1.28). Catalysed by D-sedoheptulose 7-phosphate isomerase: E05_47290.
2) D-glycero-alpha-D-manno-Heptose 7-phosphate => D-glycero-alpha-D-manno-Heptose 1,7-bisphosphate. Reaction R09770.
3) D-glycero-alpha-D-manno-Heptose 1,7-bisphosphate => D-glycero-alpha-D-manno-Heptose 1-phosphate. D-glycero-alpha-D-manno-Heptose 1,7-bisphosphate + H2O <=> D-glycero-alpha-D-manno-Heptose 1-phosphate + Orthophosphate (R09771, EC 3.1.3.83). Catalysed by D-glycero-D-manno-heptose 1,7-bisphosphate phosphatase: E05_03540.
4) D-glycero-alpha-D-manno-Heptose 1-phosphate => GDP-D-glycero-alpha-D-manno-heptose. Reaction R09772.

Further reactions
GDP-4-dehydro-6-deoxy-D-mannose => GDP-4-amino-4,6-dideoxy-alpha-D-mannose. GDP-4-amino-4,6-dideoxy-alpha-D-mannose + 2-Oxoglutarate <=> GDP-4-dehydro-6-deoxy-D-mannose + L-Glutamate (R10460, EC 2.6.1.102). Catalysed by perosamine synthetase: E05_51680.
dTDP-4-amino-4,6-dideoxy-D-glucose => dTDP-4-acetamido-4,6-dideoxy-D-glucose. Acetyl-CoA + dTDP-4-amino-4,6-dideoxy-D-glucose <=> CoA + dTDP-4-acetamido-4,6-dideoxy-D-glucose (R10174, EC 2.3.1.209). Catalysed by dTDP-4-amino-4,6-dideoxy-D-glucose acyltransferase: E05_33460.
UDP-glucose <=> UDP-alpha-D-galactose (R00291, EC 5.1.3.2). Catalysed by UDP-glucose 4-epimerase: E05_49670.
D-Glucose 1-phosphate => ADP-glucose. ATP + D-Glucose 1-phosphate <=> Diphosphate + ADP-glucose (R00948, EC 2.7.7.27). Catalysed by glucose-1-phosphate adenylyltransferase: E05_21520.
alpha-D-Glucose 6-phosphate <=> D-Fructose 6-phosphate (R13199, EC 5.3.1.9). Catalysed by glucose-6-phosphate isomerase: E05_21440.
D-Fructose => D-Fructose 6-phosphate. ATP + D-Fructose <=> ADP + D-Fructose 6-phosphate (R00760, EC 2.7.1.4). Catalysed by fructokinase: E05_38300.

The pathway described above: Biosynthesis of nucleotide sugars - Plautia stali symbiont
KEGG pathway psts01250
Class: Pathway map

Modules complete in this genome
CMP-KDO biosynthesis, ribulose-5P => CMP-KDO (M00063)
ADP-LDmanHep biosynthesis, sedoheptulose-7P => ADP-LDmanHep (M00064)
UDP-Glc biosynthesis, Glc => UDP-Glc (M00549)
UDP-Gal biosynthesis, Gal => UDP-Gal (M00554)
UDP-GlcNAc biosynthesis, prokaryotes, Fru-6P => UDP-GlcNAc (M00909)
UDP-MurNAc biosynthesis, Fru-6P => UDP-MurNAc (M00995)
UDP-GlcA/GalA biosynthesis, UDP-Glc => UDP-GlcA => UDP-GalA (M00999)
UDP-ManNAcA biosynthesis, UDP-GlcNAc => UDP-ManNAcA (M01014)
dTDP-D-Fuc4NAc biosynthesis, Glc-1P => dTDP-D-Fuc4NAc (M01025)
GDP-Man biosynthesis, Fru-6P => GDP-Man (M01000)
